Cardiolipin Biosynthesis CL(20:4(5Z,8Z,11Z,14Z)/22:5(4Z,7Z,10Z,13Z,16Z)/22:5(4Z,7Z,10Z,13Z,16Z)/22:6(4Z,7Z,10Z,13Z,16Z,19Z)) (SMP0095221, PW096242)

Organism: Rattus norvegicus
Category: Metabolic

Description:
Cardiolipin (CL) is an important component of the inner mitochondrial membrane where it constitutes about 20% of the total lipid composition. It is essential for the optimal function of numerous enzymes that are involved in mitochondrial energy metabolism (Wikipedia). Cardiolipin biosynthesis occurs mainly in the mitochondria, but there also exists an alternative synthesis route for CDP-diacylglycerol that takes place in the endoplasmic reticulum. This second route may supplement this pathway. All membrane-localized enzymes are coloured dark green in the image. First, dihydroxyacetone phosphate (or glycerone phosphate) from glycolysis is used by the cytosolic enzyme glycerol-3-phosphate dehydrogenase [NAD(+)] to synthesize sn-glycerol 3-phosphate. Second, the mitochondrial outer membrane enzyme glycerol-3-phosphate acyltransferase esterifies an acyl-group to the sn-1 position of sn-glycerol 3-phosphate to form 1-acyl-sn-glycerol 3-phosphate (lysophosphatidic acid or LPA). Third, the enzyme 1-acyl-sn-glycerol-3-phosphate acyltransferase converts LPA into phosphatidic acid (PA or 1,2-diacyl-sn-glycerol 3-phosphate) by esterifying an acyl-group to the sn-2 position of the glycerol backbone. PA is then transferred to the inner mitochondrial membrane to continue cardiolipin synthesis. Fourth, magnesium-dependent phosphatidate cytidylyltransferase catalyzes the conversion of PA into CDP-diacylglycerol. Fifth, CDP-diacylglycerol--glycerol-3-phosphate 3-phosphatidyltransferase synthesizes phosphatidylglycerophosphate (PGP). Sixth, phosphatidylglycerophosphatase and protein-tyrosine phosphatase dephosphorylates PGP to form phosphatidylglycerol (PG). Last, cardiolipin synthase catalyzes the synthesis of cardiolipin by transferring a phosphatidyl group from a second CDP-diacylglycerol to PG. It requires a divalent metal cation cofactor.

Proteins:
Phosphatidate cytidylyltransferase (Cds2, G3V8W2); Phosphatidylglycerophosphatase and protein-tyrosine phosphatase 1 (Ptpmt1, G3V7B6); CDP-diacylglycerol--glycerol-3-phosphate 3-phosphatidyltransferase (Pgs1, D4A5W8); Cardiolipin synthase (CMP-forming) (Crls1, Q5U2V5); Glycerol-3-phosphate dehydrogenase [NAD(+)] (Gpd1l, D3ZAP9); Glycerol-3-phosphate acyltransferase 2, mitochondrial (Gpat2, D3ZI76); 1-acylglycerol-3-phosphate O-acyltransferase 1

Metabolites:
Arachidonyl-CoA; CDP-DG(20:4(5Z,8Z,11Z,14Z)/22:5(4Z,7Z,10Z,13Z,16Z)); CDP-DG(22:5(4Z,7Z,10Z,13Z,16Z)/22:6(4Z,7Z,10Z,13Z,16Z,19Z)); CL(20:4(5Z,8Z,11Z,14Z)/22:5(4Z,7Z,10Z,13Z,16Z)/22:5(4Z,7Z,10Z,13Z,16Z)/22:6(4Z,7Z,10Z,13Z,16Z,19Z)); Coenzyme A; Cytidine monophosphate; Cytidine triphosphate; Dihydroxyacetone phosphate; Glycerol 3-phosphate; Hydrogen Ion; LPA(20:4(5Z,8Z,11Z,14Z)/0:0); NAD; NADH; Osbondoyl-CoA; PA(20:4(5Z,8Z,11Z,14Z)/22:5(4Z,7Z,10Z,13Z,16Z)); PG(20:4(5Z,8Z,11Z,14Z)/22:5(4Z,7Z,10Z,13Z,16Z)); PGP(20:4(5Z,8Z,11Z,14Z)/22:5(4Z,7Z,10Z,13Z,16Z)); Phosphate; Pyrophosphate; Water

Reactions:
1. NADH + Dihydroxyacetone phosphate + Hydrogen Ion => NAD + Glycerol 3-phosphate; enzyme: Glycerol-3-phosphate dehydrogenase [NAD(+)], cytoplasmic (Gpd1l)
2. Arachidonyl-CoA + Glycerol 3-phosphate => Coenzyme A + LPA(20:4(5Z,8Z,11Z,14Z)/0:0); enzyme: Glycerol-3-phosphate acyltransferase 2, mitochondrial (Gpat2)
3. Osbondoyl-CoA + LPA(20:4(5Z,8Z,11Z,14Z)/0:0) => Coenzyme A + PA(20:4(5Z,8Z,11Z,14Z)/22:5(4Z,7Z,10Z,13Z,16Z)); enzyme: 1-acylglycerol-3-phosphate O-acyltransferase 1
4. Transport: PA(20:4(5Z,8Z,11Z,14Z)/22:5(4Z,7Z,10Z,13Z,16Z)) [Mitochondrial Outer Membrane] => PA(20:4(5Z,8Z,11Z,14Z)/22:5(4Z,7Z,10Z,13Z,16Z)) [Mitochondrial Inner Membrane]
5. Cytidine triphosphate + PA(20:4(5Z,8Z,11Z,14Z)/22:5(4Z,7Z,10Z,13Z,16Z)) => Pyrophosphate + CDP-DG(20:4(5Z,8Z,11Z,14Z)/22:5(4Z,7Z,10Z,13Z,16Z)); enzyme: Phosphatidate cytidylyltransferase (Cds2); EC 2.7.7.41
6. Glycerol 3-phosphate + CDP-DG(20:4(5Z,8Z,11Z,14Z)/22:5(4Z,7Z,10Z,13Z,16Z)) => Cytidine monophosphate + PGP(20:4(5Z,8Z,11Z,14Z)/22:5(4Z,7Z,10Z,13Z,16Z)); enzyme: CDP-diacylglycerol--glycerol-3-phosphate 3-phosphatidyltransferase (Pgs1); EC 2.7.8.5
7. Water + PGP(20:4(5Z,8Z,11Z,14Z)/22:5(4Z,7Z,10Z,13Z,16Z)) => PG(20:4(5Z,8Z,11Z,14Z)/22:5(4Z,7Z,10Z,13Z,16Z)) + Phosphate; enzyme: Phosphatidylglycerophosphatase and protein-tyrosine phosphatase 1 (Ptpmt1)
8. PG(20:4(5Z,8Z,11Z,14Z)/22:5(4Z,7Z,10Z,13Z,16Z)) + CDP-DG(22:5(4Z,7Z,10Z,13Z,16Z)/22:6(4Z,7Z,10Z,13Z,16Z,19Z)) => Cytidine monophosphate + CL(20:4(5Z,8Z,11Z,14Z)/22:5(4Z,7Z,10Z,13Z,16Z)/22:5(4Z,7Z,10Z,13Z,16Z)/22:6(4Z,7Z,10Z,13Z,16Z,19Z)); enzyme: Cardiolipin synthase (CMP-forming) (Crls1)

Linked pathways:
Glycolysis via Dihydroxyacetone phosphate